Peptide metabolism in Brevibacillus agri 5 2
Subsystem of AGORA2 Brevibacillus agri 5 2, a genome-scale metabolic model of Brevibacillus agri 5 2, version 2.01. It holds 18 reactions and 7 genes.

- L-alanyl-L-aspartate + H2O <-> L-alanine + L-aspartate in the cytosol. Hydrolysis of L-alanyl-L-aspartate (EC 3.4.11.23), encoded by (g.240096.CDS.2843 or g.240096.CDS.1619 or g.240096.CDS.4929) or g.240096.CDS.1970 or (g.240096.CDS.28 or g.240096.CDS.405 or g.240096.CDS.1843). MetaNetX MNXR63966.
- L-alanyl-L-glutamine + H2O <-> L-alanine + L-glutamine in the cytosol. Hydrolysis of L-alanyl-L-glutamine (EC 3.4.11.23), encoded by (g.240096.CDS.4929 or g.240096.CDS.1619 or g.240096.CDS.2843) or g.240096.CDS.1970 or (g.240096.CDS.1843 or g.240096.CDS.405 or g.240096.CDS.28). MetaNetX MNXR63967.
- L-alanyl-L-glutamate + H2O <-> L-alanine + L-glutamate in the cytosol. Hydrolysis of L-alanyl-L-glutamate (EC 3.4.11.23), encoded by (g.240096.CDS.2843 or g.240096.CDS.4929 or g.240096.CDS.1619) or g.240096.CDS.1970 or (g.240096.CDS.1843 or g.240096.CDS.28 or g.240096.CDS.405). MetaNetX MNXR46338.
- L-alanylglycine + H2O <-> L-alanine + Glycine in the cytosol. Hydrolysis of L-alanylglycine (EC 3.4.11.23), encoded by (g.240096.CDS.2843 or g.240096.CDS.4929 or g.240096.CDS.1619) or g.240096.CDS.1970 or (g.240096.CDS.405 or g.240096.CDS.28 or g.240096.CDS.1843). MetaNetX MNXR63968.
- L-alanyl-L-histidine + H2O <-> L-alanine + L-histidine in the cytosol. Hydrolysis of L-alanyl-L-histidine (EC 3.4.11.23), encoded by (g.240096.CDS.4929 or g.240096.CDS.1619 or g.240096.CDS.2843) or g.240096.CDS.1970 or (g.240096.CDS.1843 or g.240096.CDS.28 or g.240096.CDS.405). MetaNetX MNXR63969.
- L-alanyl-L-leucine + H2O <-> L-alanine + L-leucine in the cytosol. Hydrolysis of L-alanyl-L-leucine (EC 3.4.11.23), encoded by (g.240096.CDS.1619 or g.240096.CDS.4929 or g.240096.CDS.2843) or g.240096.CDS.1970 or (g.240096.CDS.405 or g.240096.CDS.28 or g.240096.CDS.1843). MetaNetX MNXR14387.
- L-alanyl-L-threonine + H2O <-> L-alanine + L-threonine in the cytosol. Hydrolysis of L-alanyl-L-threonine (EC 3.4.11.23), encoded by (g.240096.CDS.1619 or g.240096.CDS.4929 or g.240096.CDS.2843) or g.240096.CDS.1970 or (g.240096.CDS.405 or g.240096.CDS.28 or g.240096.CDS.1843). MetaNetX MNXR80879.
- H2O + L-methionyl-L-alanine <-> L-alanine + L-methionine in the cytosol. Hydrolysis of L-methionyl-L-alanine (EC 3.4.11.23), encoded by (g.240096.CDS.2843 or g.240096.CDS.4929 or g.240096.CDS.1619) or g.240096.CDS.1970 or (g.240096.CDS.1843 or g.240096.CDS.405 or g.240096.CDS.28). MetaNetX MNXR80876.
- Glycyl-L-methionine + H2O <-> Glycine + L-methionine in the cytosol. Hydrolysis of Glycyl-L-methionine (EC 3.4.11.23), encoded by (g.240096.CDS.4929 or g.240096.CDS.1619 or g.240096.CDS.2843) or g.240096.CDS.1970 or (g.240096.CDS.1843 or g.240096.CDS.28 or g.240096.CDS.405). MetaNetX MNXR63965.
- Glycyl-L-asparagine + H2O <-> L-asparagine + Glycine in the cytosol. Hydrolysis of Glycyl-L-asparagine (EC 3.4.11.23), encoded by (g.240096.CDS.1619 or g.240096.CDS.4929 or g.240096.CDS.2843) or g.240096.CDS.1970 or (g.240096.CDS.405 or g.240096.CDS.28 or g.240096.CDS.1843). MetaNetX MNXR63971.
- Glycyl-L-aspartate + H2O <-> L-aspartate + Glycine in the cytosol. Hydrolysis of Glycyl-L-aspartate (EC 3.4.11.23), encoded by (g.240096.CDS.4929 or g.240096.CDS.1619 or g.240096.CDS.2843) or g.240096.CDS.1970 or (g.240096.CDS.1843 or g.240096.CDS.405 or g.240096.CDS.28). MetaNetX MNXR63975.
- Glycyl-L-glutamine + H2O <-> L-glutamine + Glycine in the cytosol. Hydrolysis of Glycyl-L-glutamine (EC 3.4.11.23), encoded by (g.240096.CDS.2843 or g.240096.CDS.1619 or g.240096.CDS.4929) or g.240096.CDS.1970 or (g.240096.CDS.1843 or g.240096.CDS.28 or g.240096.CDS.405). MetaNetX MNXR63972.
- Glycyl-L-glutamate + H2O <-> L-glutamate + Glycine in the cytosol. Hydrolysis of Glycyl-L-glutamate (EC 3.4.11.23), encoded by (g.240096.CDS.4929 or g.240096.CDS.1619 or g.240096.CDS.2843) or g.240096.CDS.1970 or (g.240096.CDS.1843 or g.240096.CDS.28 or g.240096.CDS.405). MetaNetX MNXR63973.
- Glycylleucine + H2O <-> Glycine + L-leucine in the cytosol. Hydrolysis of Glycylleucine (EC 3.4.11.2), encoded by (g.240096.CDS.1619 or g.240096.CDS.4929 or g.240096.CDS.2843) or g.240096.CDS.1970 or (g.240096.CDS.28 or g.240096.CDS.405 or g.240096.CDS.1843). MetaNetX MNXR100349.
- Glycylphenylalanine + H2O <-> Glycine + L-phenylalanine in the cytosol. Hydrolysis of Glycylphenylalanine (EC 3.4.11.2), encoded by (g.240096.CDS.4929 or g.240096.CDS.1619 or g.240096.CDS.2843) or g.240096.CDS.1970 or (g.240096.CDS.405 or g.240096.CDS.28 or g.240096.CDS.1843). MetaNetX MNXR100357.
- Glycylproline + H2O <-> Glycine + L-proline in the cytosol. Hydrolysis of Prolylglycine (EC 3.4.13.18), encoded by (g.240096.CDS.2843 or g.240096.CDS.4929 or g.240096.CDS.1619) or g.240096.CDS.1970 or (g.240096.CDS.1843 or g.240096.CDS.28 or g.240096.CDS.405). MetaNetX MNXR100360.
- Glycyl-L-tyrosine + H2O <-> Glycine + L-tyrosine in the cytosol. Hydrolysis of Glycyl-L-tyrosine (EC 3.4.11.23), encoded by (g.240096.CDS.4929 or g.240096.CDS.1619 or g.240096.CDS.2843) or g.240096.CDS.1970 or (g.240096.CDS.1843 or g.240096.CDS.28 or g.240096.CDS.405). MetaNetX MNXR29607.
- Gly-Cys + H2O -> L-cysteine + Glycine in the cytosol. Gly-Cys aminopeptidase, encoded by (g.240096.CDS.4929 or g.240096.CDS.1619 or g.240096.CDS.2843) or g.240096.CDS.1970 or (g.240096.CDS.1843 or g.240096.CDS.28 or g.240096.CDS.405). MetaNetX MNXR29604.

Genes: g.240096.CDS.2843, g.240096.CDS.1619, g.240096.CDS.4929, g.240096.CDS.1970, g.240096.CDS.28, g.240096.CDS.405, g.240096.CDS.1843